AGORA2 Shigella flexneri 2a strain BS1025: Aminosugar metabolism
Organism: Shigella flexneri 2a strain BS1025
13 reactions and 12 genes.

1. N-Acetylneuraminate lyase, EC 4.1.3.3
   N-acetylneuraminate -> N-acetyl-D-mannosamine + Pyruvate  (cytosol)
   Genes: ABY54_RS22000

2. N-Acetyl-D-Mannosamine Kinase, EC 2.7.1.60
   N-acetyl-D-mannosamine + ATP -> N-acetyl-D-mannosamine 6-phosphate(2-) + ADP + H+  (cytosol)
   Genes: ABY54_RS21985

3. N-acetylmannosamine 6-phosphate epimerase, EC 5.1.3.9
   N-acetyl-D-mannosamine 6-phosphate(2-) <-> N-acetyl-D-glucosamine 6-phosphate(2-)  (cytosol)
   Genes: ABY54_RS21990

4. N-Acetylglucosamine-6-Phosphate Deacetylase, EC 3.5.1.25
   N-acetyl-D-glucosamine 6-phosphate(2-) + H2O -> Acetate + D-Glucosamine 6-phosphate  (cytosol)
   Genes: ABY54_RS09835

5. Glucosamine-6-Phosphate Deaminase, EC 3.5.99.6
   D-Glucosamine 6-phosphate + H2O -> D-Fructose 6-phosphate + Ammonium  (cytosol)
   Genes: ABY54_RS09830

6. Glutamine-Fructose-6-Phosphate Transaminase, EC 2.6.1.16
   D-Fructose 6-phosphate + L-glutamine -> D-Glucosamine 6-phosphate + L-glutamate  (cytosol)
   Genes: ABY54_RS21280

7. UDP-N-acetyl-D-glucosamine 2-epimerase (Hydrolysis), EC 3.2.1.183, 5.1.3.14, 5.1.3.7
   H2O + UDP-N-acetyl-alpha-D-glucosamine(2-) <-> N-acetyl-D-mannosamine + H+ + UDP  (cytosol)
   Genes: ABY54_RS11480

8. UDP-N-Acetylglucosamine Diphosphorylase, EC 2.7.7.23
   N-Acetyl-D-glucosamine 1-phosphate + H+ + UTP -> Diphosphate + UDP-N-acetyl-alpha-D-glucosamine(2-)  (cytosol)
   Genes: ABY54_RS21285 and ABY54_RS21285

9. UDP-N-acetylglucosamine 2-epimerase, EC 5.1.3.14
   UDP-N-acetyl-alpha-D-glucosamine(2-) <-> UDP-N-acetyl-D-mannosamine  (cytosol)
   Genes: ABY54_RS11480

10. UDP-N-acetyl-D-mannosamine oxidoreductase, EC 1.1.1.336
   H2O + 2 NAD+ + UDP-N-acetyl-D-mannosamine -> 3 H+ + 2 NADH + UDP-N-acetyl-D-mannosaminouronate  (cytosol)
   Genes: ABY54_RS11485

11. UDP-N-Acetylglucosamine 4-Epimerase, EC 5.1.3.7
   UDP-N-acetyl-alpha-D-glucosamine(2-) <-> UDP-N-acetyl-D-galactosamine(2-)  (cytosol)
   Genes: ABY54_RS15185 or ABY54_RS15185

12. UDP-N-acetylglucosamine acyltransferase, EC 2.3.1.129
   (R)-3-Hydroxytetradecanoyl-[acyl-carrier protein] + UDP-N-acetyl-alpha-D-glucosamine(2-) <-> acyl carrier protein + UDP-3-O-(3-hydroxytetradecanoyl)-N-acetylglucosamine  (cytosol)
   Genes: ABY54_RS12385

13. UDP-N-acetylglucosamine 1-carboxyvinyltransferase (EC 2.5.1.7)
   Phosphoenolpyruvate + UDP-N-acetyl-alpha-D-glucosamine(2-) <-> phosphate + UDP-N-acetyl-3-O-(1-carboxyvinyl)-D-glucosamine  (cytosol)
   Genes: ABY54_RS08750

Genes: ABY54_RS22000, ABY54_RS09835, ABY54_RS21990, ABY54_RS21985, ABY54_RS09830, ABY54_RS21280, ABY54_RS11485, ABY54_RS11480, ABY54_RS15185, ABY54_RS12385, ABY54_RS08750, ABY54_RS21285